One subsystem of SRR9220620.asm1 (Gibbons-Lab/2021_microbiome_course_data), a genome-scale metabolic model of an organism or community that the file does not name: 25 reactions and 35 genes.
The model file names no subsystems; reactions are grouped by the subsystem or pathway that their identifiers have in BiGG, VMH, KEGG or MetaCyc, so a group may be only a fragment of its pathway.

1. Aldehyde dehydrogenase  indole 3 acetaldehyde  NADP, EC 1.2.1.5
   H2O + Indole 3 acetaldehyde + NADP+ → 2 H+ + Indole 3 acetate + NADPH  (cytosol)
   Genes: k141_132_17 or k141_17_6
   MetaNetX MNXR95746

2. 3-deoxy-D-arabino-heptulosonate 7-phosphate synthetase, EC 2.5.1.54
   D-Erythrose 4-phosphate + H2O + Phosphoenolpyruvate → 2-Dehydro-3-deoxy-D-arabino-heptonate 7-phosphate + Phosphate  (cytosol)
   Genes: k141_131_9 or k141_16_21 or k141_53_5
   Rhea 14717, 14718; KEGG R01826; MetaNetX MNXR97218

3. 3-dehydroquinate synthase, EC 4.2.3.4
   2-Dehydro-3-deoxy-D-arabino-heptonate 7-phosphate → 3-Dehydroquinate + Phosphate  (cytosol)
   Genes: k141_139_108 or k141_153_47
   Rhea 21968, 21969; KEGG R03083; MetaNetX MNXR97447

4. 3-dehydroquinate dehydratase, irreversible, EC 4.2.1.10
   3-Dehydroquinate → 3-Dehydroshikimate + H2O  (cytosol)
   Genes: k141_139_108 or k141_16_28 or k141_26_3
   Rhea 21096, 21097; KEGG R03084; MetaNetX MNXR97449

5. Shikimate dehydrogenase, EC 1.1.1.25, 1.1.1.282
   3-Dehydroshikimate + H+ + NADPH ⇌ NADP+ + Shikimate  (cytosol)
   Genes: k141_139_108 or k141_168_3 or k141_26_2
   Rhea 17737, 17738; KEGG R02413; MetaNetX MNXR104378

6. Shikimate kinase, EC 2.7.1.71
   ATP + Shikimate → ADP + H+ + Shikimate 5-phosphate  (cytosol)
   Genes: k141_112_16 or k141_139_108 or k141_153_47 or k141_153_48
   Rhea 13121, 13122; KEGG R02412; MetaNetX MNXR104379

7. 3-phosphoshikimate 1-carboxyvinyltransferase, EC 2.5.1.19
   Phosphoenolpyruvate + Shikimate 5-phosphate ⇌ 5-O-(1-Carboxyvinyl)-3-phosphoshikimate + Phosphate  (cytosol)
   Genes: k141_139_108
   Rhea 21256, 21257; KEGG R03460; MetaNetX MNXR103226

8. Chorismate synthase, EC 4.2.3.5
   5-O-(1-Carboxyvinyl)-3-phosphoshikimate → Chorismate + Phosphate  (cytosol)
   Genes: k141_108_150
   Rhea 21020, 21021; KEGG R01714; MetaNetX MNXR96709

9. Anthranilate synthase, EC 4.1.3.27
   Chorismate + L-Glutamine → Anthranilate + L-Glutamate + H+ + Pyruvate  (cytosol)
   Genes: k141_39_23 or k141_42_91 or k141_42_92 or (k141_102_14 and k141_42_92) or (k141_130_98 and k141_39_23) or (k141_39_23 and k141_42_92) or (k141_42_91 and k141_42_92)
   Rhea 21732, 21733; KEGG R00986; MetaNetX MNXR95843

10. Anthranilate phosphoribosyltransferase, EC 2.4.2.18
   Anthranilate + 5-Phospho-alpha-D-ribose 1-diphosphate → Diphosphate + N-(5-Phospho-D-ribosyl)anthranilate  (cytosol)
   Genes: k141_42_91 or k141_42_92
   Rhea 11768, 11769; KEGG R01073; MetaNetX MNXR95842

11. Phosphoribosylanthranilate isomerase (irreversible), EC 5.3.1.24
   N-(5-Phospho-D-ribosyl)anthranilate → 1-(2-Carboxyphenylamino)-1-deoxy-D-ribulose 5-phosphate  (cytosol)
   Genes: k141_42_90
   Rhea 21540, 21541; KEGG R03509; MetaNetX MNXR103156

12. Indole-3-glycerol-phosphate synthase, EC 4.1.1.48
   1-(2-Carboxyphenylamino)-1-deoxy-D-ribulose 5-phosphate + H+ → C'-(3-Indolyl)-glycerol 3-phosphate + CO2 + H2O  (cytosol)
   Genes: k141_39_23 or k141_42_90
   Rhea 23476, 23477; KEGG R03508; MetaNetX MNXR100814

13. Tryptophan synthase (indoleglycerol phosphate), EC 4.2.1.20
   C'-(3-Indolyl)-glycerol 3-phosphate + L-Serine → Glyceraldehyde 3-phosphate + H2O + L-Tryptophan  (cytosol)
   Genes: k141_42_88 or k141_42_89 or (k141_42_88 and k141_42_89)
   Rhea 10532, 10533; KEGG R02722; MetaNetX MNXR104343

14. Tryptophanase (L-tryptophan), EC 4.1.99.1
   H2O + L-Tryptophan ⇌ Indole + Ammonium + Pyruvate  (cytosol)
   Genes: k141_52_13
   Rhea 19553, 19554; KEGG R00673; MetaNetX MNXR104941

15. Tryptophan synthase (indole), EC 4.2.1.122, 4.2.1.20
   Indole + L-Serine → H2O + L-Tryptophan  (cytosol)
   Genes: k141_42_89 or (k141_42_88 and k141_42_89)
   Rhea 26434, 26435; KEGG R00674; MetaNetX MNXR104946

16. Tryptophan synthase (indoleglycerol phosphate), EC 4.1.2.8, 4.2.1.20
   C'-(3-Indolyl)-glycerol 3-phosphate → Glyceraldehyde 3-phosphate + Indole  (cytosol)
   Genes: k141_42_88 or k141_42_89 or (k141_42_88 and k141_42_89)
   Rhea 14081, 14082; KEGG R02340; MetaNetX MNXR99889

17. Phenylalanine transaminase, EC 2.6.1.1, 2.6.1.5, 2.6.1.57, 2.6.1.9
   2-Oxoglutarate + L-Phenylalanine ⇌ L-Glutamate + Phenylpyruvate  (cytosol)
   Genes: k141_102_12 or k141_103_6 or k141_108_111 or k141_108_256 or k141_111_16 or k141_116_20 or k141_139_128 or k141_57_44 or k141_92_47
   Rhea 25152, 25153; KEGG R00694; MetaNetX MNXR126234

18. Tyrosine transaminase, EC 2.6.1.1, 2.6.1.5, 2.6.1.57, 2.6.1.9
   2-Oxoglutarate + L-Tyrosine ⇌ 3-(4-Hydroxyphenyl)pyruvate + L-Glutamate  (cytosol)
   Genes: k141_102_12 or k141_103_6 or k141_108_111 or k141_108_256 or k141_111_16 or k141_116_20 or k141_139_128 or k141_57_44 or k141_92_47
   Rhea 15093, 15094; KEGG R00734; MetaNetX MNXR105000

19. Tyrosine transaminase  irreversible, EC 2.6.1.1, 2.6.1.5, 2.6.1.57, 2.6.1.9
   3-(4-Hydroxyphenyl)pyruvate + L-Glutamate → 2-Oxoglutarate + L-Tyrosine  (cytosol)
   Genes: k141_116_20 or k141_92_47
   Rhea 15093, 15094; KEGG R00734; MetaNetX MNXR105000

20. Chorismate mutase, EC 5.4.99.5
   Chorismate → Prephenate  (cytosol)
   Genes: k141_16_22 or k141_16_23
   Rhea 13897, 13898; KEGG R01715; MetaNetX MNXR96708

21. Prephenate dehydrogenase, EC 1.3.1.12
   NAD+ + Prephenate → 3-(4-Hydroxyphenyl)pyruvate + CO2 + NADH  (cytosol)
   Genes: k141_16_22
   Rhea 13869, 13870; KEGG R01728; MetaNetX MNXR103121

22. Prephenate dehydratase, EC 4.2.1.51, 4.2.1.91
   H+ + Prephenate → CO2 + H2O + Phenylpyruvate  (cytosol)
   Genes: k141_16_23
   Rhea 21648, 21649; KEGG R01373; MetaNetX MNXR126086

23. Quinate dehydrogenase, EC 1.1.1.24, 1.1.1.282
   NAD+ + Quinate → 3-Dehydroquinate + H+ + NADH  (cytosol)
   Genes: k141_26_2
   Rhea 22364, 22365; KEGG R01872; MetaNetX MNXR103398

24. Quinate dehydrogenase (NADP)
   NADP+ + Quinate → 3-Dehydroquinate + H+ + NADPH  (cytosol)
   Genes: k141_26_2

25. Phospho-L-tyrosine phosphatase (periplasmic)
   H2O + Phosphotyrosine → Phosphate + L-Tyrosine  (periplasm)
   Genes: k141_56_2
   Rhea 30863, 30864; MetaNetX MNXR104998

Subsystem: Tyrosine, Tryptophan, and Phenylalanine Metabolism